4-amino-2-methyl-5-diphosphomethylpyrimidine biosynthesis II in an organism or community that the file does not name
Subsystem of bin1 (pavan-kumar-s/community_modelling), a genome-scale metabolic model of an organism or community that the file does not name. It holds 11 reactions and 7 genes.

- H2O + L-Glutamine + PRPP → PPi + H+ + L-Glutamate + 5-Phosphoribosylamine in the cytosol. 5-phosphoribosylamine:diphosphate phospho-alpha-D-ribosyltransferase (glutamate-amidating) (EC 2.4.2.14), encoded by NODE_1_50594_52108.
- NADP + Pyridoxol ⇌ H+ + NADPH + Pyridoxal in the cytosol. Pyridoxine:NADP+ 4-oxidoreductase (EC 1.1.1.65), encoded by NODE_2_268146_268988.
- ATP + Pyridoxal → H+ + ADP + Pyridoxal phosphate in the cytosol. ATP:pyridoxal 5'-phosphotransferase (EC 2.7.1.35), encoded by NODE_1_1344524_1343667 or NODE_17_13788_12979.
- NAD + Pyridoxine phosphate ⇌ H+ + NADH + Pyridoxal phosphate in the cytosol. pyridoxine 5'-phosphate oxidase (anaerboic (EC 1.4.3.5), encoded by NODE_1_1346641_1345988.
- H2O + O2 + PM → H2O2 + NH3 + Pyridoxal in the cytosol. Pyridoxamine:oxygen oxidoreductase (deaminating) (EC 1.4.3.5), encoded by NODE_1_1346641_1345988.
- O2 + Pyridoxol → H2O2 + Pyridoxal in the cytosol. Pyridoxine:oxygen oxidoreductase (deaminating) (EC 1.4.3.5), encoded by NODE_1_1346641_1345988 or NODE_3_358398_356737.
- ATP + Pyridoxol → H+ + ADP + Pyridoxine phosphate in the cytosol. ATP:pyridoxine 5'-phosphotransferase (EC 2.7.1.35), encoded by NODE_1_1344524_1343667 or NODE_17_13788_12979.
- O2 + Pyridoxine phosphate → H2O2 + Pyridoxal phosphate in the cytosol. Pyridoxine 5-phosphate:oxygen oxidoreductase (deaminating) (EC 1.4.3.5), encoded by NODE_1_1346641_1345988.
- ATP + PM → H+ + ADP + Pyridoxamine phosphate in the cytosol. ATP:pyridoxal 5'-phosphotransferase (EC 2.7.1.35), encoded by NODE_1_1344524_1343667 or NODE_17_13788_12979.
- H2O + O2 + Pyridoxamine phosphate → H2O2 + NH3 + Pyridoxal phosphate in the cytosol. Pyridoxamine-5'-phosphate:oxygen oxidoreductase (deaminating) (EC 1.4.3.5), encoded by NODE_1_1346641_1345988.
- H+ + ATP + 4-Amino-5-phosphomethyl-2-methylpyrimidine ⇌ ADP + 4-Amino-2-methyl-5-diphosphomethylpyrimidine in the cytosol. ATP:4-amino-2-methyl-5-phosphomethylpyrimidine phosphotransferase (EC 2.7.4.7), encoded by NODE_1_241143_241940.

Genes: NODE_1_1344524_1343667, NODE_17_13788_12979, NODE_1_1346641_1345988, NODE_1_50594_52108, NODE_2_268146_268988, NODE_3_358398_356737, NODE_1_241143_241940